One subsystem of Path2Models BMID000000141215, a genome-scale metabolic model of Acetobacter pasteurianus IFO 3283-26: 1 reaction and 5 genes.
The model assigns no subsystems; reactions are grouped by the KEGG pathway of their KEGG reaction, so a group may be only a fragment of its pathway. Arrows are two-way because the pipeline did not curate directions.

- H(+) + malonyl-CoA(5-) + ADP + phosphate <=> acetyl-CoA(4-) + ATP + bicarbonate in the intracellular. Acetyl-CoA:carbon-dioxide ligase (ADP-forming) (EC 6.4.1.2), encoded by APA26_07900 or APA26_20730 or APA26_25200 or APA26_25210 or APA26_26080.

Subsystem: Tetracycline biosynthesis